pyruvate fermentation to ethanol III in an organism or community that the file does not name
Subsystem of protein (wtscott31/megasphaera-mjr8396c-gem), a genome-scale metabolic model of an organism or community that the file does not name. It holds 20 reactions and 5 genes.

1. Ethanol:NAD+ oxidoreductase (rxn00543_c0), EC 1.1.1.1
   NAD + Ethanol ⇌ H+ + NADH + Acetaldehyde  (cytosol)
   Genes: WP_003808254.1 or WP_038444075.1
   KEGG R00754; MetaNetX MNXR95725

2. acetaldehyde:NAD+ oxidoreductase (CoA-acetylating) (rxn00171_c0), EC 1.2.1.10
   NAD + CoA + Acetaldehyde ⇌ H+ + NADH + Acetyl-CoA  (cytosol)
   Genes: WP_038444075.1
   KEGG R00228; MetaNetX MNXR95210

3. Glycerol:NAD+ oxidoreductase (rxn00763_c0), EC 1.1.1.1
   NAD + Glycerol ⇌ H+ + NADH + D-Glyceraldehyde  (cytosol)
   Genes: WP_003808254.1 or WP_034984259.1 or WP_038444075.1 or WP_038445184.1 or WP_038445431.1
   KEGG R01036; MetaNetX MNXR95709

4. butanal:NAD+ oxidoreductase (CoA-acylating) (rxn00869_c0), EC 1.2.1.10
   NAD + CoA + Butanal ⇌ H+ + NADH + Butyryl-CoA  (cytosol)
   Genes: WP_038444075.1
   KEGG R01172; MetaNetX MNXR96320

5. Retinol:NAD+ oxidoreductase (rxn01530_c0), EC 1.1.1.1
   NAD + Retinol ⇌ H+ + NADH + Retinal  (cytosol)
   Genes: WP_003808254.1 or WP_038444075.1
   KEGG R02124; MetaNetX MNXR103439

6. (R)-Mevalonate:NAD+ oxidoreductase (rxn01608_c0), EC 1.1.1.1
   NADH + Mevaldate → NAD + Mevalonic acid  (cytosol)
   Genes: WP_003808254.1 or WP_038444075.1
   KEGG R02246; MetaNetX MNXR107403

7. Propane-1,3-diol:NAD+ 1-oxidoreductase (rxn01710_c0), EC 1.1.1.1
   H+ + NADH + Propanal ⇌ NAD + Optal  (cytosol)
   Genes: WP_003808254.1 or WP_038444075.1
   KEGG R02377; MetaNetX MNXR95727

8. Phenylethylalcohol:NAD+ oxidoreductase (rxn01902_c0), EC 1.1.1.1
   NAD + 2-phenylethanol ⇌ H+ + NADH + alpha-Tolualdehyde  (cytosol)
   Genes: WP_003808254.1 or WP_038444075.1
   KEGG R02611; MetaNetX MNXR95722

9. 4-Hydroxyphenylethanol:NAD+ oxidoreductase (rxn02996_c0), EC 1.1.1.1
   NAD + Tyrosol ⇌ H+ + NADH + 4-Hydroxyphenylacetaldehyde  (cytosol)
   Genes: WP_003808254.1 or WP_038444075.1
   KEGG R04304; MetaNetX MNXR108795

10. rxn03282 (rxn03282_c0), EC 1.1.1.1
   NAD + 5beta-Cholestane-3alpha,7alpha,26-triol ⇌ H+ + NADH + 3alpha,7alpha-Dihydroxy-5beta-cholestan-26-al  (cytosol)
   Genes: WP_003808254.1 or WP_038444075.1
   KEGG R04805; MetaNetX MNXR109129

11. 3,4-Dihydroxyphenylethyleneglycol:NAD+ oxidoreductase (rxn03333_c0), EC 1.1.1.1
   NAD + 3,4-Dihydroxyphenylethyleneglycol ⇌ H+ + NADH + 3,4-Dihydroxymandelaldehyde  (cytosol)
   Genes: WP_003808254.1 or WP_038444075.1
   KEGG R04880; MetaNetX MNXR94833

12. 3-Methylbutanol:NAD(P) oxidoreductase (rxn03955_c0), EC 1.1.1.1
   NAD + Isoamyl alcohol ⇌ H+ + NADH + 3-Methylbutanal  (cytosol)
   Genes: WP_003808254.1 or WP_038444075.1
   MetaNetX MNXR95720

13. 1-hydroxymethylnaphthalene:NAD+ oxidoreductase (rxn04726_c0), EC 1.1.1.1
   NAD + 1-Naphthalenemethanol ⇌ H+ + NADH + 1-Naphthaldehyde  (cytosol)
   Genes: WP_003808254.1 or WP_038444075.1
   KEGG R06917; MetaNetX MNXR110642

14. (2-naphthyl)methanol:NAD+ oxidoreductase (rxn04736_c0), EC 1.1.1.1
   NAD + (2-Naphthyl)methanol ⇌ H+ + NADH + 2-Naphthaldehyde  (cytosol)
   Genes: WP_003808254.1 or WP_038444075.1
   KEGG R06927; MetaNetX MNXR110652

15. Trichloroethanol:NAD+ oxidoreductase (rxn04908_c0), EC 1.1.1.1
   H+ + NADH + Chloral hydrate → H2O + NAD + Trichloroethanol  (cytosol)
   Genes: WP_003808254.1 or WP_038444075.1
   KEGG R07105; MetaNetX MNXR110813

16. alcophosphamide:NAD+ oxidoreductase (rxn11809_c0), EC 1.1.1.1
   H+ + NADH + Aldophosphamide ⇌ NAD + Alcophosphamide  (cytosol)
   Genes: WP_003808254.1 or WP_038444075.1
   KEGG R08281; MetaNetX MNXR111836

17. 2-phenyl-1,3-propanediol monocarbamate:NAD+ oxidoreductase (rxn11834_c0), EC 1.1.1.1
   NAD + 2-Phenyl-1,3-propanediol monocarbamate ⇌ H+ + NADH + 3-Carbamoyl-2-phenylpropionaldehyde  (cytosol)
   Genes: WP_003808254.1 or WP_038444075.1
   KEGG R08306; MetaNetX MNXR111858

18. 4-hydroxy-5-phenyltetrahydro-1,3-oxazin-2-one:NAD+ oxidoreductase (rxn11838_c0), EC 1.1.1.1
   NAD + 4-Hydroxy-5-phenyltetrahydro-1,3-oxazin-2-one ⇌ H+ + NADH + 5-Phenyl-1,3-oxazinane-2,4-dione  (cytosol)
   Genes: WP_003808254.1 or WP_038444075.1
   KEGG R08310; MetaNetX MNXR111862

19. trans-3-Chloro-2-propene-1-ol:NAD+ oxidoreductase (rxn14054_c0), EC 1.1.1.1
   NAD + trans-3-Chloro-2-propene-1-ol ⇌ H+ + NADH + 3-Chloroallyl aldehyde  (cytosol)
   Genes: WP_003808254.1 or WP_038444075.1
   KEGG R05233; MetaNetX MNXR109409

20. cis-3-Chloro-2-propene-1-ol:NAD+ oxidoreductase (rxn14089_c0), EC 1.1.1.1
   NAD + cis-3-Chloro-2-propene-1-ol ⇌ H+ + NADH + cis-3-Chloroallyl aldehyde  (cytosol)
   Genes: WP_003808254.1 or WP_038444075.1
   KEGG R05234; MetaNetX MNXR109410